AGORA2 Acinetobacter lwoffii CIP 70 31: Sphingolipid metabolism
Organism: Acinetobacter lwoffii CIP 70 31
3 reactions and 1 gene.

- ceramide 1-phosphate(2-) + H2O → N-acylsphingosine + phosphate in the cytosol. Phosphatidate Phosphatase (EC 3.1.3.4), encoded by WP_005104713.1.
- H2O + sphingosine 1-phosphate(1-) → phosphate + sphingosine(1+) in the cytosol. Phosphatidate Phosphatase (EC 3.1.3.4), encoded by WP_005104713.1.
- H2O + (2S,3R)-2-azaniumyl-3-hydroxyoctadecyl phosphate → phosphate + sphinganine(1+) in the cytosol. 3-Sn-Phosphatidate Phosphohydrolase Sphingolipid Metabolism (EC 3.1.3.4), encoded by WP_005104713.1.